One subsystem of bin_004 (David-Lee86/min-com-choc), a genome-scale metabolic model of an organism or community that the file does not name: 3 reactions and 2 genes.

reaction | equation | compartment | EC | gene rule | PMID
ATP:cytidine 5'-phosphotransferase | cytidine + ATP => CMP + ADP + H+ | cytosol | - | (bin_004_contig1_152986_153615_+) or (bin_004_contig3_160129_160773_+) | -
Cytidine aminohydrolase | H+ + H2O + cytidine => uridine + ammonium | cytosol | - | - | -
ATP:uridine 5'-phosphotransferase | uridine + ATP => H+ + UMP + ADP | cytosol | - | (bin_004_contig1_152986_153615_+) or (bin_004_contig3_160129_160773_+) | -

Genes: bin_004_contig1_152986_153615_+, bin_004_contig3_160129_160773_+

Subsystem: pyrimidine ribonucleosides salvage I